# Carbon fixation in photosynthetic organisms - Corynebacterium diphtheriae 31A
KEGG pathway cdz00710
Organism: Corynebacterium diphtheriae 31A (Prokaryotes > Bacteria > Actinomycetota > Corynebacterium)
The steps and any description are KEGG's general ones. This genome's genes are matched to them by orthology.
Class: Metabolism > Energy metabolism

CAM (Crassulacean acid metabolism), dark (module M00168, complete in this genome)
1) Phosphoenolpyruvate + CO2 => Oxaloacetate. Orthophosphate + Oxaloacetate <=> H2O + Phosphoenolpyruvate + CO2 (R00345, EC 4.1.1.31). Catalysed by phosphoenolpyruvate carboxylase: ppc (CD31A_1134).
2) Oxaloacetate => (S)-Malate. (S)-Malate + NAD+ <=> Oxaloacetate + NADH + H+ (R00342, EC 1.1.1.37). Catalysed by malate dehydrogenase: mdh (CD31A_1790).

Reductive pentose phosphate cycle (Calvin cycle) (module M00165, partly present)
1) CO2 + D-Ribulose 1,5-bisphosphate => 3-Phospho-D-glycerate. Reaction R00024. No gene is listed for this step.
2) 3-Phospho-D-glycerate => 3-Phospho-D-glyceroyl phosphate. ATP + 3-Phospho-D-glycerate <=> ADP + 3-Phospho-D-glyceroyl phosphate (R01512, EC 2.7.2.3). Catalysed by phosphoglycerate kinase: pgk (CD31A_1319).
3) 3-Phospho-D-glyceroyl phosphate => D-Glyceraldehyde 3-phosphate. D-Glyceraldehyde 3-phosphate + Orthophosphate + NAD+ <=> 3-Phospho-D-glyceroyl phosphate + NADH + H+ (R01061, EC 1.2.1.12). Catalysed by glyceraldehyde 3-phosphate dehydrogenase (phosphorylating): gapB (CD31A_0899), gapA (CD31A_1320).
4) D-Glyceraldehyde 3-phosphate <=> Glycerone phosphate (R01015, EC 5.3.1.1). Catalysed by triosephosphate isomerase (TIM): tpi (CD31A_1318).
5) D-Glyceraldehyde 3-phosphate + Glycerone phosphate => D-Fructose 1,6-bisphosphate. D-Fructose 1,6-bisphosphate <=> Glycerone phosphate + D-Glyceraldehyde 3-phosphate (R01068, EC 4.1.2.13). Catalysed by fructose-bisphosphate aldolase, class II: fda (CD31A_2108).
6) D-Fructose 1,6-bisphosphate => D-Fructose 6-phosphate. D-Fructose 1,6-bisphosphate + H2O <=> D-Fructose 6-phosphate + Orthophosphate (R00762, EC 3.1.3.11). Catalysed by fructose-1,6-bisphosphatase II: fbp (CD31A_0942).
7) D-Fructose 6-phosphate + D-Glyceraldehyde 3-phosphate <=> D-Erythrose 4-phosphate + D-Xylulose 5-phosphate (R01067, EC 2.2.1.1). Catalysed by transketolase: tkt (CD31A_1312).
8) D-Erythrose 4-phosphate + Glycerone phosphate => Sedoheptulose 1,7-bisphosphate. Sedoheptulose 1,7-bisphosphate <=> Glycerone phosphate + D-Erythrose 4-phosphate (R01829, EC 4.1.2.13). Catalysed by fructose-bisphosphate aldolase, class II: fda.
9) From the product of step 7: D-Erythrose 4-phosphate + D-Fructose 6-phosphate => Sedoheptulose 7-phosphate + D-Glyceraldehyde 3-phosphate. Sedoheptulose 7-phosphate + D-Glyceraldehyde 3-phosphate <=> D-Erythrose 4-phosphate + D-Fructose 6-phosphate (R08575, EC 2.2.1.2). Catalysed by transaldolase: tal (CD31A_1313).
10) From the product of step 8: Sedoheptulose 1,7-bisphosphate => Sedoheptulose 7-phosphate. Reaction R01845. No gene is listed for this step.
11) Sedoheptulose 7-phosphate + D-Glyceraldehyde 3-phosphate <=> D-Ribose 5-phosphate + D-Xylulose 5-phosphate (R01641, EC 2.2.1.1). Catalysed by transketolase: tkt.
12) D-Ribose 5-phosphate <=> D-Ribulose 5-phosphate (R01056, EC 5.3.1.6). Catalysed by ribose 5-phosphate isomerase B: rpi (CD31A_1799).
13) From the product of step 11: D-Xylulose 5-phosphate => D-Ribulose 5-phosphate. D-Ribulose 5-phosphate <=> D-Xylulose 5-phosphate (R01529, EC 5.1.3.1). Catalysed by ribulose-phosphate 3-epimerase: rpe (CD31A_1330).
14) D-Ribulose 5-phosphate => D-Ribulose 1,5-bisphosphate. Reaction R01523. No gene is listed for this step.

Modules complete in this genome
- CAM (Crassulacean acid metabolism), dark (M00168)
